Folate Biosynthesis (SMP0436996)

Organism: Sulfolobus solfataricus P2
Category: Metabolite Pathway / Metabolic
Propagated by homology from SMP0000925

Description:
The biosynthesis of folic acid begins as a product of purine nucleotides de novo biosynthesis pathway. Purine nucleotides are involved in a reaction with water through a GTP cyclohydrolase 1 protein complex, resulting in a hydrogen ion, formic acid and 7,8-dihydroneopterin 3-triphosphate. The latter compound is dephosphorylated through a dihydroneopterin triphosphate pyrophosphohydrolase resulting in the release of a pyrophosphate, hydrogen ion and 7,8-dihydroneopterin 3-phosphate. The latter product reacts with water spontaneously resulting in the release of a phosphate and a 7,8 -dihydroneopterin. 7,8 -dihydroneopterin reacts with a dihydroneopterin aldolase, releasing a glycoaldehyde and 6-hydroxymethyl-7,9-dihydropterin. Continuing, 6-hydroxymethyl-7,9-dihydropterin is phosphorylated with a ATP-driven 6-hydroxymethyl-7,8-dihydropterin pyrophosphokinase resulting in a (2-amino-4-hydroxy-7,8-dihydropteridin-6-yl)methyl diphosphate. Chorismate is metabolized by reacting with L-glutamine through a 4-amino-4-deoxychorismate synthase resulting in L-glutamic acid and 4-amino-4-deoxychorismate. The latter product is then catalyzed via an aminodeoxychorismate lyase resulting in pyruvic acid, hydrogen ion and p-aminobenzoic acid. (2-amino-4-hydroxy-7,8-dihydropteridin-6-yl)methyl diphosphate and p-aminobenzoic acid react with the help of a dihydropteroate synthase resulting in pyrophosphate and 7,8-dihydropteroic acid. This compound then reacts with L-glutamic acid through an ATP driven bifunctional folylpolyglutamate synthease / dihydrofolate synthease resulting in a 7,8-dihydrofolate monoglutamate. 7,8-dihydrofolate monoglutamate is then reduced via a NADPH mediated dihydrofolate reductase resulting in a tetrahydrofate which will continue and become a metabolite of the folate pathway